A KEGG organism pathway
Organism: Chloracidobacterium validum (Prokaryotes > Bacteria > Acidobacteriota > Chloracidobacterium) (part 5 of 7)
The steps and any description are KEGG's general ones. This genome's genes are matched to them by orthology.

Further reactions:
  3-Oxo-5,6-dehydrosuberyl-CoA <=> 5-Carboxy-2-pentenoyl-CoA. 3-Oxo-5,6-dehydrosuberyl-CoA + CoA <=> 5-Carboxy-2-pentenoyl-CoA + Acetyl-CoA (R09839, EC 2.3.1.223). Catalysed by 2-(1,2-epoxy-1,2-dihydrophenyl)acetyl-CoA isomerase: J8C06_12915.
  5-Carboxy-2-pentenoyl-CoA <=> (3S)-3-Hydroxyadipyl-CoA. 5-Carboxy-2-pentenoyl-CoA + H2O <=> (3S)-3-Hydroxyadipyl-CoA (R06942, EC 4.2.1.17). Catalysed by 3-hydroxyacyl-CoA dehydrogenase / enoyl-CoA hydratase / 3-hydroxybutyryl-CoA epimerase: J8C06_14640.
  (3S)-3-Hydroxyadipyl-CoA <=> 3-Oxoadipyl-CoA. (3S)-3-Hydroxyadipyl-CoA + NAD+ <=> 3-Oxoadipyl-CoA + NADH + H+ (R06941, EC 1.1.1.157, 1.1.1.35). Catalysed by 3-hydroxybutyryl-CoA dehydrogenase: J8C06_09415, J8C06_14405; 3-hydroxyacyl-CoA dehydrogenase / enoyl-CoA hydratase / 3-hydroxybutyryl-CoA epimerase: J8C06_14640.
  3-Oxoadipyl-CoA <=> Succinyl-CoA. Succinyl-CoA + Acetyl-CoA <=> CoA + 3-Oxoadipyl-CoA (R00829, EC 2.3.1.16). Catalysed by acetyl-CoA acyltransferase: J8C06_03440.
  L-Leucine <=> 4-Methyl-2-oxopentanoate. L-Leucine + 2-Oxoglutarate <=> 4-Methyl-2-oxopentanoate + L-Glutamate (R01090, EC 2.6.1.42). Catalysed by branched-chain amino acid aminotransferase: J8C06_02435, J8C06_09740.
  4-Methyl-2-oxopentanoate + Thiamin diphosphate <=> 3-Methyl-1-hydroxybutyl-ThPP + CO2 (R07601, EC 1.2.4.4). Catalysed by 2-oxoisovalerate dehydrogenase E1 component: J8C06_09900.
  3-Methyl-1-hydroxybutyl-ThPP + Enzyme N6-(lipoyl)lysine <=> [Dihydrolipoyllysine-residue (2-methylpropanoyl)transferase] S-(3-methylbutanoyl)dihydrolipoyllysine + Thiamin diphosphate (R07602, EC 1.2.4.4). Catalysed by 2-oxoisovalerate dehydrogenase E1 component: J8C06_09900.
  3-Methylbutanoyl-CoA <=> 3-Methylcrotonyl-CoA. 3-Methylbutanoyl-CoA + FAD <=> 3-Methylcrotonyl-CoA + FADH2 (R04095, EC 1.3.8.7). Catalysed by acyl-CoA dehydrogenase: J8C06_14240.
  3-Methylcrotonyl-CoA <=> 3-Methylglutaconyl-CoA. ATP + 3-Methylcrotonyl-CoA + HCO3- <=> ADP + Orthophosphate + 3-Methylglutaconyl-CoA (R04138, EC 6.4.1.4). Catalysed by 3-methylcrotonyl-CoA carboxylase beta subunit: J8C06_10855.
  D-Mannose 1-phosphate <=> GDP-mannose. GTP + D-Mannose 1-phosphate <=> Diphosphate + GDP-mannose (R00885, EC 2.7.7.13). Catalysed by mannose-1-phosphate guanylyltransferase: J8C06_05435, J8C06_07615.
  Oxaloacetate <=> L-Aspartate. L-Aspartate + 2-Oxoglutarate <=> Oxaloacetate + L-Glutamate (R00355, EC 2.6.1.1). Catalysed by aspartate aminotransferase: J8C06_10355, J8C06_10495.
  Pyruvate <=> L-Alanine. L-Alanine + 2-Oxoglutarate <=> Pyruvate + L-Glutamate (R00258, EC 2.6.1.2). Catalysed by alanine-synthesizing transaminase: J8C06_03730.
  N-Acetyl-L-glutamate <=> N-Acetyl-L-glutamate 5-phosphate. ATP + N-Acetyl-L-glutamate <=> ADP + N-Acetyl-L-glutamate 5-phosphate (R02649, EC 2.7.2.8). Catalysed by acetylglutamate kinase: argB (J8C06_12715).
  N-Acetylornithine + Carbamoyl phosphate <=> N-Acetyl-L-citrulline. Carbamoyl phosphate + N-Acetylornithine <=> Orthophosphate + N-Acetyl-L-citrulline (R07245, EC 2.1.3.9). Catalysed by N-acetylornithine carbamoyltransferase: J8C06_12710.
  Anthraniloyl-CoA <=> 2-Methylquinolin-4-ol. Anthraniloyl-CoA + 2 Malonyl-CoA <=> 2-Methylquinolin-4-ol + 3 CO2 + 3 CoA (R12049, EC 2.3.1.-). Catalysed by acyl carrier protein: J8C06_01435.
  Indoleglycerol phosphate <=> Indole. Indoleglycerol phosphate <=> Indole + D-Glyceraldehyde 3-phosphate (R02340, EC 4.2.1.20). Catalysed by tryptophan synthase alpha chain: trpA; tryptophan synthase beta chain: trpB.
  Acetate <=> Acetyl-CoA. ATP + Acetate + CoA <=> AMP + Diphosphate + Acetyl-CoA (R00235, EC 6.2.1.1). Catalysed by acetyl-CoA synthetase: acs (J8C06_11790).
  5,10-Methylenetetrahydrofolate <=> 5-Methyltetrahydrofolate. 5-Methyltetrahydrofolate + NAD+ <=> 5,10-Methylenetetrahydrofolate + NADH + H+ (R07168, EC 1.5.1.54). Catalysed by methionine synthase / methylenetetrahydrofolate reductase (NADH): J8C06_01750.
  2-Oxo-3-hydroxy-4-phosphobutanoate <=> O-Phospho-4-hydroxy-L-threonine. O-Phospho-4-hydroxy-L-threonine + 2-Oxoglutarate <=> 2-Oxo-3-hydroxy-4-phosphobutanoate + L-Glutamate (R05085, EC 2.6.1.52). Catalysed by phosphoserine aminotransferase: serC.
  Pyridoxine phosphate <=> Pyridoxal phosphate. Pyridoxine phosphate + Oxygen <=> Hydrogen peroxide + Pyridoxal phosphate (R00278, EC 1.4.3.5). Catalysed by pyridoxamine 5'-phosphate oxidase: J8C06_01710.
  2-Dehydro-3-deoxy-6-phospho-D-gluconate <=> D-Glyceraldehyde 3-phosphate + Pyruvate (R05605, EC 4.1.2.14). Catalysed by 2-dehydro-3-deoxyphosphogluconate aldolase / (4S)-4-hydroxy-2-oxoglutarate aldolase: J8C06_06440.
  2-trans,6-trans-Farnesal <=> Farnesoic acid. 2-trans,6-trans-Farnesal + NAD+ + H2O <=> Farnesoic acid + NADH + H+ (R08146, EC 1.2.1.3). Catalysed by aldehyde dehydrogenase (NAD+): J8C06_12885.
  5-Amino-5-(4-hydroxybenzyl)-6-(D-ribitylimino)-5,6-dihydrouracil <=> 7,8-Didemethyl-8-hydroxy-5-deazariboflavin. 5-Amino-5-(4-hydroxybenzyl)-6-(D-ribitylimino)-5,6-dihydrouracil + S-Adenosyl-L-methionine <=> 7,8-Didemethyl-8-hydroxy-5-deazariboflavin + Ammonia + L-Methionine + 5'-Deoxyadenosine (R12162, EC 4.3.1.32). Catalysed by 7,8-didemethyl-8-hydroxy-5-deazariboflavin synthase: cofG (J8C06_10195).
  L-Threonine <=> 2-Oxobutanoate. L-Threonine <=> 2-Oxobutanoate + Ammonia (R00996, EC 4.3.1.19). Catalysed by threonine dehydratase: J8C06_14850.
  L-Cystathionine <=> L-Cysteine. L-Cystathionine + H2O <=> L-Cysteine + Ammonia + 2-Oxobutanoate (R01001, EC 4.4.1.1). Catalysed by cystathionine gamma-lyase: J8C06_00735.
  7,8-Dihydroneopterin 3'-triphosphate <=> 6-Pyruvoyltetrahydropterin. 7,8-Dihydroneopterin 3'-triphosphate <=> 6-Pyruvoyltetrahydropterin + Triphosphate (R04286, EC 4.2.3.12). Catalysed by 6-pyruvoyltetrahydropterin/6-carboxytetrahydropterin synthase: queD, J8C06_10275.
  Lycopene <=> 1-Hydroxy-1,2-dihydrolycopene. Lycopene + H2O <=> 1-Hydroxy-1,2-dihydrolycopene (R07519, EC 4.2.1.131). Catalysed by carotenoid 1,2-hydratase: J8C06_08655.
  Anhydrorhodovibrin <=> Rhodovibrin. Anhydrorhodovibrin + H2O <=> Rhodovibrin (R07522, EC 4.2.1.131). Catalysed by carotenoid 1,2-hydratase: J8C06_08655.
  (2R)-3-Sulfolactate <=> 3-Sulfopyruvate. (2R)-3-Sulfolactate + NAD+ <=> 3-Sulfopyruvate + NADH + H+ (R07136, EC 1.1.1.37). Catalysed by malate dehydrogenase: mdh.
  L-Arginine <=> L-Ornithine + Urea. L-Arginine + H2O <=> L-Ornithine + Urea (R00551, EC 3.5.3.1). Catalysed by arginase: rocF (J8C06_02440).
  LysW-gamma-L-alpha-aminoadipyl 6-phosphate <=> LysW-gamma-L-alpha-aminoadipate 6-semialdehyde. LysW-gamma-L-alpha-aminoadipyl 6-phosphate + NADPH + H+ <=> LysW-gamma-L-alpha-aminoadipate 6-semialdehyde + NADP+ + Orthophosphate (R09777, EC 1.2.1.103). Catalysed by [amino group carrier protein]-6-phospho-L-2-aminoadipate/5-phospho-L-glutamate reductase: argC (J8C06_12705).
  LysW-gamma-L-alpha-aminoadipate 6-semialdehyde <=> LysW-gamma-L-lysine. LysW-gamma-L-alpha-aminoadipate 6-semialdehyde + L-Glutamate <=> LysW-gamma-L-lysine + 2-Oxoglutarate (R09778, EC 2.6.1.118). Catalysed by [amino-group carrier protein]-gamma-(L-lysyl/L-ornithyl)-L-glutamate aminotransferase: J8C06_03105.
  LysW-L-glutamyl 5-phosphate <=> LysW-L-glutamate 5-semialdehyde. LysW-L-glutamyl 5-phosphate + NADPH + H+ <=> LysW-L-glutamate 5-semialdehyde + NADP+ + Orthophosphate (R10931, EC 1.2.1.106). Catalysed by [amino group carrier protein]-6-phospho-L-2-aminoadipate/5-phospho-L-glutamate reductase: argC.
  LysW-L-glutamate 5-semialdehyde <=> LysW-L-ornithine. LysW-L-glutamate 5-semialdehyde + L-Glutamate <=> LysW-L-ornithine + 2-Oxoglutarate (R10932, EC 2.6.1.-). Catalysed by [amino-group carrier protein]-gamma-(L-lysyl/L-ornithyl)-L-glutamate aminotransferase: J8C06_03105.
  L-Serine <=> Pyruvate. L-Serine <=> Pyruvate + Ammonia (R00220, EC 4.3.1.19). Catalysed by threonine dehydratase: J8C06_14850.
  3-Aminopropanal <=> beta-Alanine. 3-Aminopropanal + NAD+ + H2O <=> beta-Alanine + NADH + H+ (R00904, EC 1.2.1.3). Catalysed by aldehyde dehydrogenase (NAD+): J8C06_12885.
  8-Amino-7-(carboxyamino)nonanoate <=> Dethiobiotin. 8-Amino-7-(carboxyamino)nonanoate + ATP <=> Dethiobiotin + ADP + Orthophosphate (R12934, EC 6.3.3.3). Catalysed by dethiobiotin synthetase: bioD.
  D-Glucose 1-phosphate <=> CDP-glucose. CTP + D-Glucose 1-phosphate <=> Diphosphate + CDP-glucose (R00956, EC 2.7.7.33). Catalysed by glucose-1-phosphate cytidylyltransferase: rfbF (J8C06_14955).
  CDP-3,6-dideoxy-D-glucose <=> CDP-3,6-dideoxy-D-mannose (R04266, EC 5.1.3.10). Catalysed by CDP-paratose 2-epimerase: J8C06_14820, J8C06_14825.
  L-Glutamate + L-Cysteine <=> gamma-L-Glutamyl-L-cysteine. ATP + L-Glutamate + L-Cysteine <=> ADP + Orthophosphate + gamma-L-Glutamyl-L-cysteine (R00894, EC 6.3.2.2). Catalysed by glutamate---cysteine ligase / carboxylate-amine ligase: J8C06_01625.
  L-Histidine <=> Hercynine. L-Histidine + 3 S-Adenosyl-L-methionine + H+ <=> Hercynine + 3 S-Adenosyl-L-homocysteine (R01169, EC 2.1.1.44). Catalysed by L-histidine Nalpha-methyltransferase: egtD (J8C06_04675).
  UDP-N-acetyl-alpha-D-glucosamine <=> UDP-N-acetyl-2-amino-2-deoxy-D-glucuronate. UDP-N-acetyl-alpha-D-glucosamine + 2 NAD+ + H2O <=> UDP-N-acetyl-2-amino-2-deoxy-D-glucuronate + 2 NADH + 2 H+ (R00421, EC 1.1.1.136). Catalysed by UDP-N-acetyl-D-glucosamine dehydrogenase: J8C06_12660.
  Decaprenol phosphate + UDP-N-acetyl-D-glucosamine <=> GlcNAc-pyrophosphoryldecaprenol. UDP-N-acetyl-D-glucosamine + Decaprenol phosphate <=> UMP + GlcNAc-pyrophosphoryldecaprenol (R12075, EC 2.7.8.35). Catalysed by UDP-GlcNAc:undecaprenyl-phosphate/decaprenyl-phosphate GlcNAc-1-phosphate transferase: J8C06_11870.
  gamma-Carotene <=> 1'-Hydroxy-gamma-carotene. gamma-Carotene + H2O <=> 1'-Hydroxy-gamma-carotene (R07516, EC 4.2.1.131). Catalysed by carotenoid 1,2-hydratase: J8C06_08655.
  1D-myo-Inositol 3-phosphate <=> myo-Inositol. 1D-myo-Inositol 3-phosphate + H2O <=> myo-Inositol + Orthophosphate (R01187, EC 3.1.3.25). Catalysed by myo-inositol-1(or 4)-monophosphatase: J8C06_15005.
  L-Arginine <=> Agmatine. L-Arginine <=> Agmatine + CO2 (R00566, EC 4.1.1.19). Catalysed by arginine decarboxylase: speA (J8C06_10285).
  N4-Acetylaminobutanal <=> 4-Acetamidobutanoate. N4-Acetylaminobutanal + NAD+ + H2O <=> 4-Acetamidobutanoate + NADH + H+ (R05050, EC 1.2.1.3). Catalysed by aldehyde dehydrogenase (NAD+): J8C06_12885.
  Cyclohexa-1,5-diene-1-carbonyl-CoA <=> 6-Hydroxycyclohex-1-ene-1-carbonyl-CoA. Cyclohexa-1,5-diene-1-carbonyl-CoA + H2O <=> 6-Hydroxycyclohex-1-ene-1-carbonyl-CoA (R05597, EC 4.2.1.100). Catalysed by cyclohexa-1,5-dienecarbonyl-CoA hydratase: J8C06_06855.
  UDP-alpha-D-galactose <=> UDP-glucose. UDP-glucose <=> UDP-alpha-D-galactose (R00291, EC 5.1.3.2). Catalysed by UDP-glucose 4-epimerase: galE (J8C06_03885), J8C06_04980, J8C06_12735, J8C06_14970.
  1-Acyl-sn-glycerol 3-phosphate <=> Phosphatidate. Phosphatidate + CoA <=> 1-Acyl-sn-glycerol 3-phosphate + Acyl-CoA (R02241, EC 2.3.1.51). Catalysed by 1-acyl-sn-glycerol-3-phosphate acyltransferase: J8C06_00495, J8C06_04395, J8C06_05600, J8C06_06800.
  2,5-Dioxopentanoate <=> 2-Oxoglutarate. 2,5-Dioxopentanoate + NADP+ + H2O <=> 2-Oxoglutarate + NADPH + H+ (R00264, EC 1.2.1.3). Catalysed by aldehyde dehydrogenase (NAD+): J8C06_12885.
  (S)-1-Pyrroline-5-carboxylate <=> L-Proline. L-Proline + NAD+ <=> (S)-1-Pyrroline-5-carboxylate + NADH + H+ (R01248, EC 1.5.1.2). Catalysed by pyrroline-5-carboxylate reductase: proC.
  N-Acetylmuramate <=> N-Acetylmuramic acid alpha-1-phosphate. N-Acetylmuramate + ATP <=> N-Acetylmuramic acid alpha-1-phosphate + ADP (R11024, EC 2.7.1.221). Catalysed by N-acetylmuramate 1-kinase: J8C06_10595.
  4-Aminobutanoate <=> Succinate semialdehyde. 4-Aminobutanoate + 2-Oxoglutarate <=> Succinate semialdehyde + L-Glutamate (R01648, EC 2.6.1.19). Catalysed by 4-aminobutyrate aminotransferase: J8C06_01910.
  L-Arogenate <=> L-Phenylalanine. L-Arogenate <=> L-Phenylalanine + H2O + CO2 (R00691, EC 4.2.1.51). Catalysed by prephenate dehydratase: J8C06_10440.
  N-Acylsphingosine <=> Glucosylceramide. UDP-glucose + N-Acylsphingosine <=> UDP + Glucosylceramide (R01497, EC 2.4.1.80). Catalysed by ceramide glucosyltransferase: hpnI (J8C06_12850), hpnI (J8C06_14795).
  Starch <=> D-Glucose 1-phosphate. Starch + Orthophosphate <=> Amylose + D-Glucose 1-phosphate (R02111, EC 2.4.1.1). Catalysed by glycogen phosphorylase: J8C06_03995; 4-alpha-glucanotransferase: malQ (J8C06_11875).
  UDP-N-acetyl-alpha-D-glucosamine <=> UDP-N-acetyl-D-mannosamine (R00420, EC 5.1.3.14). Catalysed by UDP-N-acetylglucosamine 2-epimerase (non-hydrolysing): wecB (J8C06_10540).
  Hexadecanoic acid <=> Palmitoyl-CoA. ATP + Hexadecanoic acid + CoA <=> AMP + Palmitoyl-CoA + Diphosphate (R01280, EC 6.2.1.3). Catalysed by long-chain-fatty-acid---CoA ligase: J8C06_03455, J8C06_15020.
  Ubiquinone + NADH + H+ => Ubiquinol + NAD+. Ubiquinone + NADH + H+ + 4 H+ <=> Ubiquinol + NAD+ + 4 H+ (R11945, EC 7.1.1.2). Catalysed by NADH-quinone oxidoreductase subunit A: J8C06_04810, J8C06_08475; NADH-quinone oxidoreductase subunit B: J8C06_04815, nuoB (J8C06_08470); NADH-quinone oxidoreductase subunit C: J8C06_04820, J8C06_10105; NADH-quinone oxidoreductase subunit D: J8C06_04825, J8C06_10100; NADH-quinone oxidoreductase subunit E: nuoE (J8C06_04830); NADH-quinone oxidoreductase subunit F: nuoF (J8C06_01480); NADH-quinone oxidoreductase subunit G: J8C06_03050; NADH-quinone oxidoreductase subunit H: nuoH (J8C06_06665), nuoH (J8C06_10095); NADH-quinone oxidoreductase subunit I: J8C06_09670, J8C06_11070; NADH-quinone oxidoreductase subunit J: J8C06_02625, J8C06_10090; NADH-quinone oxidoreductase subunit K: nuoK (J8C06_02635), nuoK (J8C06_10085); NADH-quinone oxidoreductase subunit L: nuoL (J8C06_02640), nuoL (J8C06_10080); NADH-quinone oxidoreductase subunit M: J8C06_02645, J8C06_10075; NADH-quinone oxidoreductase subunit N: J8C06_01070, J8C06_10070.
  D-Ribose 5-phosphate <=> 5-Phospho-alpha-D-ribose 1-diphosphate. ATP + D-Ribose 5-phosphate <=> AMP + 5-Phospho-alpha-D-ribose 1-diphosphate (R01049, EC 2.7.6.1). Catalysed by ribose-phosphate pyrophosphokinase: J8C06_06575.
  Plastoquinol + Oxidized plastocyanin => Plastoquinone + Reduced plastocyanin. Plastoquinol + 2 Oxidized plastocyanin + 2 H+ <=> Plastoquinone + 2 Reduced plastocyanin + 4 H+ (R03817, EC 7.1.1.6). Catalysed by cytochrome b6-f complex iron-sulfur subunit: J8C06_04755.
  D-Ribose 5-phosphate + D-Glyceraldehyde 3-phosphate + L-Glutamine <=> Pyridoxal phosphate. D-Ribose 5-phosphate + D-Glyceraldehyde 3-phosphate + L-Glutamine <=> Pyridoxal phosphate + L-Glutamate + 3 H2O + Orthophosphate (R10089, EC 4.3.3.6). Catalysed by pyridoxal 5'-phosphate synthase pdxS subunit: pdxS (J8C06_10380); pyridoxal 5'-phosphate synthase pdxT subunit: pdxT (J8C06_10630).
  2-Oxoadipate <=> Glutaryl-CoA. 2-Oxoadipate + CoA + NAD+ <=> Glutaryl-CoA + CO2 + NADH + H+ (R01933, EC 1.2.1.-). Catalysed by dihydrolipoyl dehydrogenase: lpdA.
  Malonyl-[acyl-carrier protein] + Hexadecanoyl-[acp] <=> 3-Oxostearoyl-[acp]. Hexadecanoyl-[acp] + Malonyl-[acyl-carrier protein] <=> 3-Oxostearoyl-[acp] + Acyl-carrier protein + CO2 (R07762, EC 2.3.1.179). Catalysed by 3-oxoacyl-[acyl-carrier-protein] synthase II: fabF.
  3-Oxostearoyl-[acp] <=> (3R)-3-Hydroxyoctadecanoyl-[acyl-carrier protein]. 3-Oxostearoyl-[acp] + NADPH + H+ <=> (3R)-3-Hydroxyoctadecanoyl-[acyl-carrier protein] + NADP+ (R07763, EC 1.1.1.100). Catalysed by 3-oxoacyl-[acyl-carrier protein] reductase: fabG, J8C06_05830, J8C06_11760.
  (3R)-3-Hydroxyoctadecanoyl-[acyl-carrier protein] <=> (2E)-Octadecenoyl-[acp]. (3R)-3-Hydroxyoctadecanoyl-[acyl-carrier protein] <=> (2E)-Octadecenoyl-[acp] + H2O (R07764, EC 2.3.1.-, 4.2.1.-). Catalysed by 3-hydroxyacyl-[acyl-carrier-protein] dehydratase: fabZ.
  (2E)-Octadecenoyl-[acp] <=> Octadecanoyl-[acyl-carrier protein]. (2E)-Octadecenoyl-[acp] + NADH + H+ <=> Octadecanoyl-[acyl-carrier protein] + NAD+ (R07765, EC 1.3.1.9). Catalysed by enoyl-[acyl-carrier protein] reductase I: J8C06_03960.
  Retinol <=> Retinal. Retinol + NAD+ <=> Retinal + NADH + H+ (R02124, EC 1.1.1.1). Catalysed by alcohol dehydrogenase, propanol-preferring: adhP (J8C06_06600).
  CoA <=> Acyl-carrier protein. CoA + Apo-[acyl-carrier protein] <=> Adenosine 3',5'-bisphosphate + Acyl-carrier protein (R01625, EC 2.7.8.-). Catalysed by 4'-phosphopantetheinyl transferase: J8C06_04535.
  Pantetheine 4'-phosphate <=> Dephospho-CoA. Dephospho-CoA + H2O <=> Pantetheine 4'-phosphate + AMP (R03036, EC 3.6.1.9). Catalysed by nucleoside triphosphate diphosphatase: mazG (J8C06_06775).
  Acetoacetyl-CoA <=> (S)-3-Hydroxybutanoyl-CoA. (S)-3-Hydroxybutanoyl-CoA + NADP+ <=> Acetoacetyl-CoA + NADPH + H+ (R01976, EC 1.1.1.157). Catalysed by 3-hydroxybutyryl-CoA dehydrogenase: J8C06_09415, J8C06_14405.
  (S)-3-Hydroxybutanoyl-CoA <=> (R)-3-Hydroxybutanoyl-CoA (R03276, EC 5.1.2.3). Catalysed by 3-hydroxyacyl-CoA dehydrogenase / enoyl-CoA hydratase / 3-hydroxybutyryl-CoA epimerase: J8C06_14640.
  (R)-3-Hydroxybutanoyl-CoA <=> Poly-beta-hydroxybutyrate. n (R)-3-Hydroxybutanoyl-CoA <=> Poly-beta-hydroxybutyrate + n CoA (R04254, EC 2.3.1.304). Catalysed by poly[(R)-3-hydroxyalkanoate] polymerase subunit PhaC: J8C06_04540, J8C06_13500, J8C06_13575.
  3-Oxopropanoate <=> beta-Alanine. beta-Alanine + 2-Oxoglutarate <=> 3-Oxopropanoate + L-Glutamate (R00908, EC 2.6.1.19). Catalysed by 4-aminobutyrate aminotransferase: J8C06_01910.
  Propanoyl-CoA <=> Propanoyl phosphate. Propanoyl-CoA + Orthophosphate <=> Propanoyl phosphate + CoA (R00921, EC 2.3.1.8). Catalysed by phosphate acetyltransferase: pta.
  Propanoyl-CoA <=> 2-Methylacetoacetyl-CoA. Propanoyl-CoA + Acetyl-CoA <=> CoA + 2-Methylacetoacetyl-CoA (R00927, EC 2.3.1.16). Catalysed by acetyl-CoA acyltransferase: J8C06_03440.
  2,5-Dichloro-4-oxohex-2-enedioate <=> 2,5-Dichloro-carboxymethylenebut-2-en-4-olide. 2,5-Dichloro-carboxymethylenebut-2-en-4-olide + H2O <=> 2,5-Dichloro-4-oxohex-2-enedioate (R06835, EC 3.1.1.45). Catalysed by carboxymethylenebutenolidase: J8C06_12960.
  L-Glutamate <=> L-Glutamine. L-Glutamine + H2O <=> L-Glutamate + Ammonia (R00256, EC 3.5.1.2, 6.3.5.5). Catalysed by glutaminase: glsA (J8C06_09770); carbamoyl-phosphate synthase large subunit: carB; carbamoyl-phosphate synthase small subunit: carA; phosphoribosylformylglycinamidine synthase subunit PurQ / glutaminase: purQ.
  L-Glutamate <=> D-Glutamate (R00260, EC 5.1.1.3). Catalysed by glutamate racemase: J8C06_01160.
  2-Oxoglutarate <=> L-Glutamate. L-Glutamate + NAD+ + H2O <=> 2-Oxoglutarate + Ammonia + NADH + H+ (R00243, EC 1.4.1.3). Catalysed by glutamate dehydrogenase (NAD(P)+): J8C06_10300, J8C06_14985.
  Glycine + 2-Oxoglutarate <=> Glyoxylate + L-Glutamate. Glycine + H2O + Oxygen <=> Glyoxylate + Ammonia + Hydrogen peroxide (R00366, EC 1.4.3.3). Catalysed by D-amino-acid oxidase: J8C06_08045.
  (4R)-4-Hydroxy-2-oxoglutarate <=> L-erythro-4-Hydroxyglutamate. L-erythro-4-Hydroxyglutamate + 2-Oxoglutarate <=> (4R)-4-Hydroxy-2-oxoglutarate + L-Glutamate (R05052, EC 2.6.1.1). Catalysed by aspartate aminotransferase: J8C06_10355, J8C06_10495.
  Glycine <=> L-Threonine. L-Threonine <=> Glycine + Acetaldehyde (R00751, EC 4.1.2.48). Catalysed by threonine aldolase: J8C06_02145.
  Acetate <=> Acetyl adenylate. ATP + Acetate <=> Diphosphate + Acetyl adenylate (R00316, EC 6.2.1.1). Catalysed by acetyl-CoA synthetase: acs.
  Acetyl adenylate <=> Acetyl-CoA. Acetyl adenylate + CoA <=> AMP + Acetyl-CoA (R00236, EC 6.2.1.1). Catalysed by acetyl-CoA synthetase: acs.
  Acetaldehyde <=> Acetate. Acetaldehyde + NAD+ + H2O <=> Acetate + NADH + H+ (R00710, EC 1.2.1.3). Catalysed by aldehyde dehydrogenase (NAD+): J8C06_12885.
  alpha-D-Ribose 1,2-cyclic phosphate 5-phosphate <=> D-Ribose 1,5-bisphosphate. alpha-D-Ribose 1,2-cyclic phosphate 5-phosphate + H2O <=> D-Ribose 1,5-bisphosphate (R10205, EC 3.1.4.55). Catalysed by phosphoribosyl 1,2-cyclic phosphate phosphodiesterase: J8C06_01090.
  Acetyl phosphate <=> Acetate. Acetyl phosphate + H2O <=> Acetate + Orthophosphate (R00317, EC 3.6.1.7). Catalysed by acylphosphatase: J8C06_12595.
  Pyruvate <=> (S)-Lactate. (S)-Lactate + NAD+ <=> Pyruvate + NADH + H+ (R00703, EC 1.1.1.27). Catalysed by L-lactate dehydrogenase: J8C06_02040.
  Pyruvate <=> L-Cysteine. L-Cysteine + H2O <=> Hydrogen sulfide + Pyruvate + Ammonia (R00782, EC 4.4.1.1). Catalysed by cystathionine gamma-lyase: J8C06_00735.
  L-Cystine <=> Thiocysteine. L-Cystine + H2O <=> Pyruvate + Ammonia + Thiocysteine (R02408, EC 4.4.1.1). Catalysed by cystathionine gamma-lyase: J8C06_00735.
  L-Cysteate <=> 3-Sulfopyruvate. L-Cysteate + 2-Oxoglutarate <=> 3-Sulfopyruvate + L-Glutamate (R02433, EC 2.6.1.1). Catalysed by aspartate aminotransferase: J8C06_10355, J8C06_10495.
  D-Alanine <=> D-Alanyl-D-alanine. ATP + 2 D-Alanine <=> ADP + Orthophosphate + D-Alanyl-D-alanine (R01150, EC 6.3.2.4). Catalysed by D-alanine-D-alanine ligase: J8C06_06705.
  3-Sulfinylpyruvate <=> 3-Sulfino-L-alanine. 3-Sulfino-L-alanine + 2-Oxoglutarate <=> 3-Sulfinylpyruvate + L-Glutamate (R02619, EC 2.6.1.1). Catalysed by aspartate aminotransferase: J8C06_10355, J8C06_10495.
  L-Cysteine + [Enzyme]-cysteine <=> [Enzyme]-S-sulfanylcysteine. [Enzyme]-cysteine + L-Cysteine <=> [Enzyme]-S-sulfanylcysteine + L-Alanine (R07460, EC 2.8.1.7). Catalysed by cysteine desulfurase: J8C06_09680.
  Mercaptopyruvate <=> L-Cysteine. L-Cysteine + 2-Oxoglutarate <=> Mercaptopyruvate + Glutamate (R00896, EC 2.6.1.1). Catalysed by aspartate aminotransferase: J8C06_10355, J8C06_10495.
  Phosphoenolpyruvate <=> Pyruvate. Nucleoside triphosphate + Pyruvate <=> NDP + Phosphoenolpyruvate (R02320, EC 2.7.1.40). Catalysed by pyruvate kinase: pyk.
  2-Oxoglutarate <=> Succinyl-CoA. 2-Oxoglutarate + CoA + NAD+ <=> Succinyl-CoA + CO2 + NADH + H+ (R08549, EC 1.2.1.105). Catalysed by dihydrolipoyl dehydrogenase: lpdA.
  D-Glutamate <=> D-Glutamine. D-Glutamine + H2O <=> D-Glutamate + Ammonia (R01579, EC 3.5.1.2). Catalysed by glutaminase: glsA; phosphoribosylformylglycinamidine synthase subunit PurQ / glutaminase: purQ.
  5'-Methylthioadenosine <=> 5'-S-Methyl-5'-thioinosine. 5'-Methylthioadenosine + H2O <=> 5'-S-Methyl-5'-thioinosine + Ammonia (R09660, EC 3.5.4.31). Catalysed by 5-methylthioadenosine/S-adenosylhomocysteine deaminase: J8C06_10850, J8C06_11140.
  2-Methylpropanoyl-CoA <=> 2-Methylprop-2-enoyl-CoA. 2-Methylpropanoyl-CoA + Acceptor <=> 2-Methylprop-2-enoyl-CoA + Reduced acceptor (R02661, EC 1.3.8.7). Catalysed by acyl-CoA dehydrogenase: J8C06_14240.
  2-Methylprop-2-enoyl-CoA <=> (S)-3-Hydroxyisobutyryl-CoA. 2-Methylprop-2-enoyl-CoA + H2O <=> (S)-3-Hydroxyisobutyryl-CoA (R04224, EC 4.2.1.17). Catalysed by 3-hydroxyacyl-CoA dehydrogenase / enoyl-CoA hydratase / 3-hydroxybutyryl-CoA epimerase: J8C06_14640.
  (S)-Methylmalonate semialdehyde <=> Methylmalonate. (S)-Methylmalonate semialdehyde + NAD+ + H2O <=> Methylmalonate + NADH + H+ (R03869, EC 1.2.1.3). Catalysed by aldehyde dehydrogenase (NAD+): J8C06_12885.
  Phenylpyruvate <=> 2-Hydroxyphenylacetate. Phenylpyruvate + Oxygen <=> 2-Hydroxyphenylacetate + CO2 (R01372, EC 1.13.11.27). Catalysed by 4-hydroxyphenylpyruvate dioxygenase: hppD.
  2-Phenylacetamide <=> Phenylacetic acid. 2-Phenylacetamide + H2O <=> Phenylacetic acid + Ammonia (R02540, EC 3.5.1.4). Catalysed by amidase: J8C06_06045.
  Phenylacetic acid <=> Phenylacetaldehyde. Phenylacetaldehyde + NAD+ + H2O <=> Phenylacetic acid + NADH + H+ (R02536, EC 1.2.1.39). Catalysed by phenylacetaldehyde dehydrogenase: J8C06_14460.
  L-Phenylalanine <=> L-Tyrosine. Tetrahydrobiopterin + L-Phenylalanine + Oxygen <=> Dihydrobiopterin + L-Tyrosine + H2O (R01795, EC 1.14.16.1). Catalysed by phenylalanine-4-hydroxylase: J8C06_03900.
  4-Hydroxyphenylacetaldehyde <=> 4-Hydroxyphenylacetate. 4-Hydroxyphenylacetaldehyde + NAD+ + H2O <=> 4-Hydroxyphenylacetate + NADH + H+ (R02695, EC 1.2.1.39). Catalysed by phenylacetaldehyde dehydrogenase: J8C06_14460.
  Mandelonitrile <=> Prunasin. Prunasin + H2O <=> Mandelonitrile + D-Glucose (R02558, EC 3.2.1.21). Catalysed by beta-glucosidase: J8C06_02020.
  Prunasin <=> Amygdalin. Prunasin + D-Glucose <=> Amygdalin + H2O (R02985, EC 3.2.1.21). Catalysed by beta-glucosidase: J8C06_02020.
  Quercetin <=> Isoquercitrin. Isoquercitrin + H2O <=> Quercetin + beta-D-Glucose (R13065, EC 3.2.1.21). Catalysed by beta-glucosidase: J8C06_02020.
  Ferulate <=> Feruloyl-CoA. Ferulate + CoA + ATP <=> Feruloyl-CoA + Products of ATP breakdown (R05744, EC 6.2.1.34). Catalysed by trans-feruloyl-CoA synthase: J8C06_13615, J8C06_13630.
  Itaconate <=> Itaconyl-CoA. ATP + Itaconate + CoA <=> ADP + Orthophosphate + Itaconyl-CoA (R02404, EC 6.2.1.5). Catalysed by succinyl-CoA synthetase alpha subunit: J8C06_05135, sucD; succinyl-CoA synthetase beta subunit: sucC.
  2-Aminomuconate <=> gamma-Oxalocrotonate. 2-Aminomuconate + H2O <=> gamma-Oxalocrotonate + Ammonia (R03887, EC 3.5.99.5). Catalysed by 2-aminomuconate deaminase: J8C06_09220.
  D-Fructose 6-phosphate <=> D-Fructose 1,6-bisphosphate. Diphosphate + D-Fructose 6-phosphate <=> Orthophosphate + D-Fructose 1,6-bisphosphate (R00764, EC 2.7.1.90). Catalysed by ATP-dependent phosphofructokinase / diphosphate-dependent phosphofructokinase: J8C06_02370.
  GTP <=> GMP. GTP + H2O <=> GMP + Diphosphate (R00426, EC 3.6.1.9). Catalysed by nucleoside triphosphate diphosphatase: mazG.
  GTP <=> Guanosine 3'-diphosphate 5'-triphosphate. ATP + GTP <=> AMP + Guanosine 3'-diphosphate 5'-triphosphate (R00429, EC 2.7.6.5). Catalysed by GTP diphosphokinase / guanosine-3',5'-bis(diphosphate) 3'-diphosphatase: J8C06_00545.
  Guanosine 3'-diphosphate 5'-triphosphate <=> Guanosine 3',5'-bis(diphosphate). Guanosine 3'-diphosphate 5'-triphosphate + H2O <=> Guanosine 3',5'-bis(diphosphate) + Orthophosphate (R03409, EC 3.6.1.11, 3.6.1.40). Catalysed by exopolyphosphatase / guanosine-5'-triphosphate,3'-diphosphate pyrophosphatase: J8C06_00010.
  Guanosine 3',5'-bis(diphosphate) <=> GDP. Guanosine 3',5'-bis(diphosphate) + H2O <=> GDP + Diphosphate (R00336, EC 3.1.7.2). Catalysed by GTP diphosphokinase / guanosine-3',5'-bis(diphosphate) 3'-diphosphatase: J8C06_00545.
  GDP <=> GTP. GTP + Pyruvate <=> GDP + Phosphoenolpyruvate (R00430, EC 2.7.1.40). Catalysed by pyruvate kinase: pyk.
  GTP <=> 3',5'-Cyclic GMP. GTP <=> 3',5'-Cyclic GMP + Diphosphate (R00434, EC 4.6.1.1). Catalysed by adenylate cyclase: J8C06_11555; adenylate cyclase, class 2: cyaB (J8C06_03065).
  Guanine <=> GMP. GMP + Diphosphate <=> Guanine + 5-Phospho-alpha-D-ribose 1-diphosphate (R01229, EC 2.4.2.8). Catalysed by hypoxanthine phosphoribosyltransferase: hpt (J8C06_09425).
  Xanthine <=> Xanthosine 5'-phosphate. Xanthosine 5'-phosphate + Diphosphate <=> Xanthine + 5-Phospho-alpha-D-ribose 1-diphosphate (R02142, EC 2.4.2.8). Catalysed by hypoxanthine phosphoribosyltransferase: hpt.
  Xanthosine 5'-phosphate <=> Xanthosine. Xanthosine 5'-phosphate + H2O <=> Xanthosine + Orthophosphate (R02719, EC 3.1.3.5). Catalysed by 5'-nucleotidase: J8C06_13890; 5'/3'-nucleotidase: surE.
  Xanthosine <=> Xanthine. Xanthosine + Orthophosphate <=> Xanthine + alpha-D-Ribose 1-phosphate (R02297, EC 2.4.2.1). Catalysed by purine-nucleoside phosphorylase: J8C06_04610.
  dGTP <=> dGMP. dGTP + H2O <=> dGMP + Diphosphate (R01855, EC 3.6.1.-). Catalysed by XTP/dITP diphosphohydrolase: rdgB (J8C06_11075).
  Deoxyguanosine <=> dGMP. dGMP + H2O <=> Deoxyguanosine + Orthophosphate (R01968, EC 3.1.3.5). Catalysed by 5'-nucleotidase: J8C06_13890; 5'/3'-nucleotidase: surE.
  Deoxyguanosine <=> Guanine. Deoxyguanosine + Orthophosphate <=> Guanine + 2-Deoxy-D-ribose 1-phosphate (R01969, EC 2.4.2.1). Catalysed by purine-nucleoside phosphorylase: J8C06_04610.
  GTP <=> dGTP. GTP + Formate <=> dGTP + CO2 + H2O (R11633, EC 1.1.98.6). Catalysed by ribonucleoside-triphosphate reductase (formate): J8C06_01295.
  Tetrahydrofolate <=> Folinic acid. Folinic acid + L-Glutamate <=> Tetrahydrofolate + N-Formyl-L-glutamate (R03189, EC 2.1.2.5). Catalysed by glutamate formiminotransferase / 5-formyltetrahydrofolate cyclo-ligase: ftcD.
  Folinic acid <=> 5,10-Methenyltetrahydrofolate. ATP + Folinic acid + H+ <=> ADP + Orthophosphate + 5,10-Methenyltetrahydrofolate (R02301, EC 6.3.3.2). Catalysed by glutamate formiminotransferase / 5-formyltetrahydrofolate cyclo-ligase: ftcD.
  Tetrahydrofolate <=> 10-Formyltetrahydrofolate. L-Methionyl-tRNA + 10-Formyltetrahydrofolate <=> Tetrahydrofolate + N-Formylmethionyl-tRNA (R03940, EC 2.1.2.9). Catalysed by methionyl-tRNA formyltransferase: fmt (J8C06_08060).
  Tetrahydrofolate <=> 5,10-Methenyltetrahydrofolate. 5'-Phosphoribosylglycinamide + 5,10-Methenyltetrahydrofolate + H2O <=> 5'-Phosphoribosyl-N-formylglycinamide + Tetrahydrofolate (R04326, EC 2.1.2.2). Catalysed by phosphoribosylglycinamide formyltransferase 1: J8C06_09210.
  L-Methionine <=> Methanethiol. O-Acetyl-L-homoserine + Methanethiol <=> L-Methionine + Acetate (R00651, EC 2.5.1.49). Catalysed by O-acetylhomoserine (thiol)-lyase: J8C06_14380.
  Adenylyl sulfate <=> P1,P4-Bis(5'-adenosyl)tetraphosphate. Adenylyl sulfate + ATP <=> Sulfate + P1,P4-Bis(5'-adenosyl)tetraphosphate (R01618, EC 2.7.7.53). Catalysed by ATP adenylyltransferase: J8C06_00590.
  Adenosine <=> Adenine. Adenosine + Orthophosphate <=> Adenine + alpha-D-Ribose 1-phosphate (R01561, EC 2.4.2.1). Catalysed by purine-nucleoside phosphorylase: J8C06_04610; purine-nucleoside/S-methyl-5'-thioadenosine phosphorylase / adenosine deaminase: pgeF.
  AMP <=> Adenine. AMP + Diphosphate <=> Adenine + 5-Phospho-alpha-D-ribose 1-diphosphate (R00190, EC 2.4.2.7). Catalysed by adenine phosphoribosyltransferase: J8C06_12590.
  P1,P4-Bis(5'-adenosyl)tetraphosphate <=> ADP. ADP + ATP <=> Orthophosphate + P1,P4-Bis(5'-adenosyl)tetraphosphate (R00126, EC 2.7.7.53). Catalysed by ATP adenylyltransferase: J8C06_00590.
  ATP <=> AMP. ATP + H2O <=> AMP + Diphosphate (R00087, EC 3.6.1.9). Catalysed by nucleoside triphosphate diphosphatase: mazG.

The pathway described above: Metabolic pathways - Chloracidobacterium validum
KEGG pathway cvl01100
